Purine metabolism in an organism or community that the file does not name
Subsystem of Community_model_SEED_model (cshenry/fba_tools), a genome-scale metabolic model of an organism or community that the file does not name. It holds 123 reactions and 119 genes.
The model file names no subsystems; reactions are grouped by the subsystem or pathway that their identifiers have in BiGG, VMH, KEGG or MetaCyc, so a group may be only a fragment of its pathway.

1. ATP phosphohydrolase c1 (rxn00062_c1), EC 3.6.1.15, 3.6.1.3, 3.6.1.5
   H2O + ATP → ADP + Phosphate + H+  (cytosol_1)
   Genes: CCESR16_IDBA.bin.002.genome.CDS.2695

2. adenosine 3 5 phosphate 5 nucleotidohydrolase c1 (rxn00140_c1), EC 3.1.4.17, 3.1.4.53
   H2O + cAMP ⇌ AMP + H+  (cytosol_1)
   Genes: CCESR16_IDBA.bin.002.genome.CDS.1165

3. guanosine 3 5 bisdiphosphate 3 diphosphohydrolase c1 (rxn00242_c1), EC 3.1.7.2
   H2O + Guanosine 3',5'-bis(diphosphate) → PPi + GDP  (cytosol_1)
   Genes: CCESR16_IDBA.bin.002.genome.CDS.3883

4. ATP AMP phosphotransferase c1 (rxn00097_c1), EC 2.7.4.3
   ATP + AMP + H+ ⇌ 2 ADP  (cytosol_1)
   Genes: CCESR16_IDBA.bin.002.genome.CDS.1532

5. 1 5 phospho D ribosyl 5 amino 4 imidazolecarboxylate carboxy lyase c1 (rxn02938_c1), EC 4.1.1.21
   H+ + 5'-Phosphoribosyl-4-carboxy-5-aminoimidazole → CO2 + AIR  (cytosol_1)
   Genes: (CCESR16_IDBA.bin.002.genome.CDS.1526 and CCESR16_IDBA.bin.002.genome.CDS.1527) or CCESR16_IDBA.bin.002.genome.CDS.1527 or CCESR16_IDBA.bin.002.genome.CDS.1526

6. 2 Formamido N1 5 phosphoribosylacetamidine cyclo ligase ADP forming c1 (rxn02937_c1), EC 6.3.3.1
   ATP + 5'-Phosphoribosylformylglycinamidine ⇌ ADP + Phosphate + H+ + AIR  (cytosol_1)
   Genes: CCESR16_IDBA.bin.002.genome.CDS.3782 or CCESR16_IDBA.bin.002.genome.CDS.3782

7. 2 Deoxyguanosine 5 triphosphate oxydized thioredoxin 2 oxidoreductase c1 (rxn05234_c1), EC 1.17.4.2
   GTP + trdrd → H2O + dGTP + trdox  (cytosol_1)
   Genes: CCESR16_IDBA.bin.002.genome.CDS.129

8. ATP dGDP phosphotransferase c1 (rxn01353_c1), EC 2.7.4.6
   ATP + dGDP ⇌ ADP + dGTP  (cytosol_1)
   Genes: CCESR16_IDBA.bin.002.genome.CDS.378

9. Guanosine 3 5 cyclic phosphate 5 nucleotidohydrolase c1 (rxn00920_c1), EC 3.1.4.17, 3.1.4.35
   H2O + cGMP ⇌ H+ + GMP  (cytosol_1)
   Genes: CCESR16_IDBA.bin.002.genome.CDS.1165

10. inosine 5 phosphate NADP plus oxidoreductase aminating c1 (rxn00837_c1), EC 1.6.6.8, 1.7.1.7
   NADPH + 2 H+ + GMP → NADP + NH3 + IMP  (cytosol_1)
   Genes: CCESR16_IDBA.bin.002.genome.CDS.3564

11. IMP L aspartate ligase GDP forming c1 (rxn00838_c1), EC 6.3.4.4
   GTP + L-Aspartate + IMP → Phosphate + GDP + 2 H+ + Adenylosuccinate  (cytosol_1)
   Genes: CCESR16_IDBA.bin.002.genome.CDS.3885 or CCESR16_IDBA.bin.002.genome.CDS.3988

12. N6 1 2 dicarboxyethylAMP AMP lyase fumarate forming c1 (rxn00800_c1), EC 4.3.2.2
   Adenylosuccinate ⇌ AMP + Fumarate  (cytosol_1)
   Genes: CCESR16_IDBA.bin.002.genome.CDS.412 or CCESR16_IDBA.bin.002.genome.CDS.412

13. 1 5 Phosphoribosyl 5 amino 4 N succinocarboxamide imidazole AMP lyase c1 (rxn03136_c1), EC 4.3.2.2
   SAICAR ⇌ H+ + Fumarate + AICAR  (cytosol_1)
   Genes: CCESR16_IDBA.bin.002.genome.CDS.412 or CCESR16_IDBA.bin.002.genome.CDS.412

14. 10 Formyltetrahydrofolate 5 phosphoribosyl 5 amino 4 imidazolecarboxamide formyltransferase c1 (rxn03137_c1), EC 2.1.2.3
   10-Formyltetrahydrofolate + AICAR ⇌ Tetrahydrofolate + FAICAR  (cytosol_1)
   Genes: CCESR16_IDBA.bin.002.genome.CDS.4406 and CCESR16_IDBA.bin.002.genome.CDS.4406

15. 10 Formyltetrahydrofolate 5 phosphoribosylglycinamide formyltransferase c1 (rxn03004_c1), EC 2.1.2.2
   10-Formyltetrahydrofolate + GAR ⇌ H+ + Tetrahydrofolate + N-Formyl-GAR  (cytosol_1)
   Genes: CCESR16_IDBA.bin.002.genome.CDS.1222 or CCESR16_IDBA.bin.002.genome.CDS.1222

16. 5 Phosphoribosylformylglycinamide L glutamine amido ligase ADP forming c1 (rxn03084_c1), EC 6.3.5.3
   H2O + ATP + L-Glutamine + N-Formyl-GAR → ADP + Phosphate + L-Glutamate + H+ + 5'-Phosphoribosylformylglycinamidine  (cytosol_1)
   Genes: CCESR16_IDBA.bin.002.genome.CDS.2686 and CCESR16_IDBA.bin.002.genome.CDS.2686 and unknown gene

17. IMP 1 2 hydrolase decyclizing c1 (rxn00832_c1), EC 2.1.2.3, 3.5.4.10
   H2O + IMP ⇌ FAICAR  (cytosol_1)
   Genes: CCESR16_IDBA.bin.002.genome.CDS.4406 and CCESR16_IDBA.bin.002.genome.CDS.4406

18. Inosine 5 monophosphate phosphohydrolase c1 (rxn00831_c1), EC 3.1.3.5, 3.1.3.99
   H2O + IMP → Phosphate + Inosine  (cytosol_1)
   Genes: CCESR16_IDBA.bin.002.genome.CDS.3634 or CCESR16_IDBA.bin.002.genome.CDS.3635

19. inosine phosphate alpha D ribosyltransferase c1 (rxn01358_c1), EC 2.4.2.1, 2.4.2.15
   Phosphate + Inosine ⇌ HYXN + Ribose 1-phosphate  (cytosol_1)
   Genes: CCESR16_IDBA.bin.002.genome.CDS.598

20. IMP diphosphate phospho D ribosyltransferase c1 (rxn00836_c1), EC 2.4.2.8
   PRPP + HYXN → PPi + H+ + IMP  (cytosol_1)
   Genes: CCESR16_IDBA.bin.002.genome.CDS.1531

21. IMP NAD plus oxidoreductase c1 (rxn00834_c1), EC 1.1.1.205
   H2O + NAD + IMP ⇌ NADH + H+ + XMP  (cytosol_1)
   Genes: CCESR16_IDBA.bin.002.genome.CDS.3891

22. Xanthosine 5 phosphate phosphohydrolase c1 (rxn01961_c1), EC 3.1.3.5
   H2O + XMP → Phosphate + Xanthosine  (cytosol_1)
   Genes: CCESR16_IDBA.bin.002.genome.CDS.3634 or CCESR16_IDBA.bin.002.genome.CDS.3635

23. Xanthosine orthophosphate ribosyltransferase c1 (rxn01649_c1), EC 2.4.2.-, 2.4.2.1
   Phosphate + Xanthosine ⇌ XAN + Ribose 1-phosphate  (cytosol_1)
   Genes: CCESR16_IDBA.bin.002.genome.CDS.598 or CCESR16_IDBA.bin.002.genome.CDS.3994

24. hypoxanthine NAD plus oxidoreductase c1 (rxn01297_c1), EC 1.17.1.4
   H2O + NAD + HYXN ⇌ NADH + H+ + XAN  (cytosol_1)
   Genes: CCESR16_IDBA.bin.002.genome.CDS.3262 or CCESR16_IDBA.bin.002.genome.CDS.3385

25. xanthine NAD plus oxidoreductase c1 (rxn01522_c1), EC 1.1.1.204, 1.17.1.4
   H2O + NAD + XAN → NADH + H+ + Urate  (cytosol_1)
   Genes: CCESR16_IDBA.bin.002.genome.CDS.3385 or CCESR16_IDBA.bin.002.genome.CDS.3262

26. XMP pyrophosphate phosphoribosyltransferase c1 (rxn01544_c1), EC 2.4.2.22, 2.4.2.8
   PRPP + XAN → PPi + H+ + XMP  (cytosol_1)
   Genes: CCESR16_IDBA.bin.002.genome.CDS.1531

27. guanosine phosphate alpha D ribosyltransferase c1 (rxn01548_c1), EC 2.4.2.1, 2.4.2.15
   Phosphate + Guanosine ⇌ Guanine + Ribose 1-phosphate  (cytosol_1)
   Genes: CCESR16_IDBA.bin.002.genome.CDS.598

28. GMP diphosphate 5 phospho alpha D ribosyltransferase c1 (rxn00915_c1), EC 2.4.2.22, 2.4.2.7, 2.4.2.8
   PRPP + Guanine → PPi + H+ + GMP  (cytosol_1)
   Genes: CCESR16_IDBA.bin.002.genome.CDS.1531

29. Guanosine 5 monophosphate phosphohydrolase c1 (rxn00913_c1), EC 3.1.3.5
   H2O + GMP → Phosphate + Guanosine  (cytosol_1)
   Genes: CCESR16_IDBA.bin.002.genome.CDS.3634 or CCESR16_IDBA.bin.002.genome.CDS.3635

30. ATP GMP phosphotransferase c1 (rxn00239_c1), EC 2.7.4.8
   ATP + H+ + GMP ⇌ ADP + GDP  (cytosol_1)
   Genes: CCESR16_IDBA.bin.002.genome.CDS.3997 or CCESR16_IDBA.bin.002.genome.CDS.3997

31. Deoxyguanosine orthophosphate ribosyltransferase c1 (rxn01446_c1), EC 2.4.2.1, 2.4.2.4
   Phosphate + Deoxyguanosine ⇌ Guanine + deoxyribose-1-phosphate  (cytosol_1)
   Genes: CCESR16_IDBA.bin.002.genome.CDS.598

32. Guanine aminohydrolase c1 (rxn01225_c1), EC 3.5.4.3
   H2O + H+ + Guanine → NH3 + XAN  (cytosol_1)
   Genes: CCESR16_IDBA.bin.002.genome.CDS.752

33. Deoxyadenosine orthophosphate ribosyltransferase c1 (rxn01859_c1), EC 2.4.2.1
   Phosphate + Deoxyadenosine ⇌ Adenine + deoxyribose-1-phosphate  (cytosol_1)
   Genes: CCESR16_IDBA.bin.002.genome.CDS.598

34. Adenosine ribohydrolase c1 (rxn00927_c1), EC 3.2.2.1, 3.2.2.7, 3.2.2.8
   H2O + Adenosine ⇌ D-Ribose + Adenine  (cytosol_1)
   Genes: CCESR16_IDBA.bin.002.genome.CDS.4279

35. AMP diphosphate phospho D ribosyltransferase c1 (rxn00139_c1), EC 2.4.2.7, 2.4.2.8
   PRPP + Adenine → PPi + AMP + H+  (cytosol_1)
   Genes: CCESR16_IDBA.bin.002.genome.CDS.547

36. Adenosine phosphate alpha D ribosyltransferase c1 (rxn01138_c1), EC 2.4.2.1
   Phosphate + Adenosine ⇌ Adenine + Ribose 1-phosphate  (cytosol_1)
   Genes: CCESR16_IDBA.bin.002.genome.CDS.598

37. Deoxyinosine orthophosphate ribosyltransferase c1 (rxn01985_c1), EC 2.4.2.1, 2.4.2.4
   Phosphate + Deoxyinosine ⇌ HYXN + deoxyribose-1-phosphate  (cytosol_1)
   Genes: CCESR16_IDBA.bin.002.genome.CDS.598

38. 5 phosphoribosylamine diphosphate phospho alpha D ribosyltransferase glutamate amidating c1 (rxn00790_c1), EC 2.4.2.14
   H2O + L-Glutamine + PRPP → PPi + L-Glutamate + H+ + 5-Phosphoribosylamine  (cytosol_1)
   Genes: CCESR16_IDBA.bin.002.genome.CDS.1229 or CCESR16_IDBA.bin.002.genome.CDS.288

39. 5 Phospho D ribosylamine glycine ligase ADP forming c1 (rxn02895_c1), EC 6.3.4.13
   ATP + Glycine + 5-Phosphoribosylamine → ADP + Phosphate + H+ + GAR  (cytosol_1)
   Genes: CCESR16_IDBA.bin.002.genome.CDS.815

40. ATP GDP phosphotransferase c1 (rxn00237_c1), EC 2.7.4.6
   ATP + GDP ⇌ ADP + GTP  (cytosol_1)
   Genes: CCESR16_IDBA.bin.002.genome.CDS.378

41. Adenosine 5 monophosphate phosphohydrolase c1 (rxn00132_c1), EC 3.1.3.5
   H2O + AMP → Phosphate + Adenosine  (cytosol_1)
   Genes: CCESR16_IDBA.bin.002.genome.CDS.3635 or CCESR16_IDBA.bin.002.genome.CDS.3634

42. ATP adenosine 5 phosphotransferase c1 (rxn00134_c1), EC 2.7.1.20, 2.7.1.74
   ATP + Adenosine ⇌ ADP + AMP + H+  (cytosol_1)
   Genes: CCESR16_IDBA.bin.002.genome.CDS.3622

43. Adenosine aminohydrolase c1 (rxn01137_c1), EC 3.5.4.4
   H2O + H+ + Adenosine → NH3 + Inosine  (cytosol_1)
   Genes: CCESR16_IDBA.bin.002.genome.CDS.752

44. 1 5 Phosphoribosyl 5 amino 4 carboxyimidazole L aspartate ligase ADP forming c1 (rxn03147_c1), EC 6.3.2.6
   ATP + L-Aspartate + 5'-Phosphoribosyl-4-carboxy-5-aminoimidazole → ADP + Phosphate + H+ + SAICAR  (cytosol_1)
   Genes: CCESR16_IDBA.bin.002.genome.CDS.102 or CCESR16_IDBA.bin.002.genome.CDS.3782

45. ATP IDP phosphotransferase c1 (rxn00515_c1), EC 2.7.4.6
   ATP + IDP ⇌ ADP + ITP  (cytosol_1)
   Genes: CCESR16_IDBA.bin.002.genome.CDS.378

46. Ureidoglycine aminohydrolase c1 (rxn03842_c1), EC 3.5.3.-, 3.5.3.26
   H2O + Ureidoglycine ⇌ NH3 + Ureidoglycolate  (cytosol_1)
   Genes: CCESR16_IDBA.bin.002.genome.CDS.3569

47. 2 Deoxyadenosine 5 diphosphate oxidized thioredoxin 2 oxidoreductase c1 (rxn05231_c1), EC 1.17.4.1
   ADP + trdrd → H2O + dADP + trdox  (cytosol_1)
   Genes: (CCESR16_IDBA.bin.002.genome.CDS.1286 or CCESR16_IDBA.bin.002.genome.CDS.4167) or (CCESR16_IDBA.bin.002.genome.CDS.4168 or CCESR16_IDBA.bin.002.genome.CDS.1287)

48. ATP dAMP phosphotransferase c1 (rxn01127_c1), EC 2.7.4.11, 2.7.4.3
   ATP + H+ + dAMP ⇌ ADP + dADP  (cytosol_1)
   Genes: CCESR16_IDBA.bin.002.genome.CDS.1532

49. ATP dADP phosphotransferase c1 (rxn00839_c1), EC 2.7.4.6
   ATP + dADP ⇌ ADP + dATP  (cytosol_1)
   Genes: CCESR16_IDBA.bin.002.genome.CDS.378

50. ATP sulfate adenylyltransferase c1 (rxn00379_c1), EC 2.7.7.4
   ATP + Sulfate ⇌ PPi + APS  (cytosol_1)
   Genes: CCESR16_IDBA.bin.002.genome.CDS.4368 or CCESR16_IDBA.bin.002.genome.CDS.4367

51. ATP GTP 3 diphosphotransferase c1 (rxn00303_c1), EC 2.7.6.5
   ATP + GTP ⇌ AMP + 2 H+ + Guanosine 5'-triphosphate,3'-diphosphate  (cytosol_1)
   Genes: CCESR16_IDBA.bin.002.genome.CDS.3883

52. Urea amidohydrolase c1 (rxn00101_c1), EC 3.5.1.5
   H2O + 2 H+ + Urea → CO2 + 2 NH3  (cytosol_1)
   Genes: CCESR16_IDBA.bin.002.genome.CDS.3572

53. 2 Deoxyguanosine 5 diphosphate oxidized thioredoxin 2 oxidoreductase c1 (rxn05233_c1), EC 1.17.4.1
   GDP + trdrd → H2O + dGDP + trdox  (cytosol_1)
   Genes: (CCESR16_IDBA.bin.002.genome.CDS.4167 or CCESR16_IDBA.bin.002.genome.CDS.1286) or (CCESR16_IDBA.bin.002.genome.CDS.4168 or CCESR16_IDBA.bin.002.genome.CDS.1287)

54. ATP dGMP phosphotransferase c1 (rxn01509_c1), EC 2.7.4.12, 2.7.4.8
   ATP + H+ + dGMP ⇌ ADP + dGDP  (cytosol_1)
   Genes: CCESR16_IDBA.bin.002.genome.CDS.3997 or CCESR16_IDBA.bin.002.genome.CDS.3997

55. 5 hydroxyisourate amidohydrolase c1 (rxn04453_c1), EC 3.5.2.17
   H2O + 5-Hydroxyisourate → H+ + 5-Hydroxy-2-oxo-4-ureido-2,5-dihydro-1H-imidazole-5-carboxylate  (cytosol_1)
   Genes: CCESR16_IDBA.bin.002.genome.CDS.4136 or CCESR16_IDBA.bin.002.genome.CDS.3689

56. rxn04457 (rxn04457_c1)
   5-Hydroxy-2-oxo-4-ureido-2,5-dihydro-1H-imidazole-5-carboxylate → CO2 + (R)-Allantoin  (cytosol_1)
   Genes: unknown gene

57. 2 Deoxyadenosine 5 triphosphate oxydized thioredoxin 2 oxidoreductase c1 (rxn05232_c1), EC 1.17.4.2
   ATP + trdrd → H2O + dATP + trdox  (cytosol_1)
   Genes: CCESR16_IDBA.bin.002.genome.CDS.129

58. rxn03323 (rxn03323_c1), EC 3.5.3.-
   H2O + 2 H+ + 5-Ureido-4-imidazole carboxylate ⇌ CO2 + NH3 + 5-Amino-4-imidazole carboxylate  (cytosol_1)
   Genes: CCESR16_IDBA.bin.002.genome.CDS.3569

59. ATP phosphohydrolase c2 (rxn00062_c2), EC 3.6.1.15, 3.6.1.3, 3.6.1.5
   H2O + ATP → ADP + Phosphate + H+  (cytosol_2)
   Genes: CCESR16_IDBA.bin.001.genome.CDS.1388

60. guanosine 3 5 bisdiphosphate 3 diphosphohydrolase c2 (rxn00242_c2), EC 3.1.7.2
   H2O + Guanosine 3',5'-bis(diphosphate) → PPi + GDP  (cytosol_2)
   Genes: CCESR16_IDBA.bin.001.genome.CDS.3946

61. ATP AMP phosphotransferase c2 (rxn00097_c2), EC 2.7.4.3
   ATP + AMP + H+ ⇌ 2 ADP  (cytosol_2)
   Genes: CCESR16_IDBA.bin.001.genome.CDS.2930

62. AMP phosphoribohydrolase c2 (rxn00131_c2), EC 3.2.2.4
   H2O + AMP ⇌ ribose-5-phosphate + Adenine  (cytosol_2)
   Genes: CCESR16_IDBA.bin.001.genome.CDS.3224

63. Adenosine ribohydrolase c2 (rxn00927_c2), EC 3.2.2.1, 3.2.2.7, 3.2.2.8
   H2O + Adenosine ⇌ D-Ribose + Adenine  (cytosol_2)
   Genes: (CCESR16_IDBA.bin.001.genome.CDS.1229 or CCESR16_IDBA.bin.001.genome.CDS.3740) or CCESR16_IDBA.bin.001.genome.CDS.2572

64. Xanthosine ribohydrolase c2 (rxn01545_c2), EC 3.2.2.1, 3.2.2.8
   H2O + Xanthosine ⇌ D-Ribose + XAN  (cytosol_2)
   Genes: CCESR16_IDBA.bin.001.genome.CDS.1229 or CCESR16_IDBA.bin.001.genome.CDS.3740

65. Inosine ribohydrolase c2 (rxn01299_c2), EC 3.2.2.1, 3.2.2.2, 3.2.2.8
   H2O + Inosine ⇌ D-Ribose + HYXN  (cytosol_2)
   Genes: CCESR16_IDBA.bin.001.genome.CDS.1229 or CCESR16_IDBA.bin.001.genome.CDS.3740

66. Guanosine ribohydrolase c2 (rxn01226_c2), EC 3.2.2.1, 3.2.2.8
   H2O + Guanosine ⇌ D-Ribose + Guanine  (cytosol_2)
   Genes: CCESR16_IDBA.bin.001.genome.CDS.1229 or CCESR16_IDBA.bin.001.genome.CDS.3740

67. GMP diphosphate 5 phospho alpha D ribosyltransferase c2 (rxn00915_c2), EC 2.4.2.22, 2.4.2.7, 2.4.2.8
   PRPP + Guanine → PPi + H+ + GMP  (cytosol_2)
   Genes: CCESR16_IDBA.bin.001.genome.CDS.281

68. inosine 5 phosphate NADP plus oxidoreductase aminating c2 (rxn00837_c2), EC 1.6.6.8, 1.7.1.7
   NADPH + 2 H+ + GMP → NADP + NH3 + IMP  (cytosol_2)
   Genes: CCESR16_IDBA.bin.001.genome.CDS.5976

69. IMP L aspartate ligase GDP forming c2 (rxn00838_c2), EC 6.3.4.4
   GTP + L-Aspartate + IMP → Phosphate + GDP + 2 H+ + Adenylosuccinate  (cytosol_2)
   Genes: CCESR16_IDBA.bin.001.genome.CDS.5206 or CCESR16_IDBA.bin.001.genome.CDS.280

70. N6 1 2 dicarboxyethylAMP AMP lyase fumarate forming c2 (rxn00800_c2), EC 4.3.2.2
   Adenylosuccinate ⇌ AMP + Fumarate  (cytosol_2)
   Genes: (CCESR16_IDBA.bin.001.genome.CDS.2455 or CCESR16_IDBA.bin.001.genome.CDS.5046 or CCESR16_IDBA.bin.001.genome.CDS.2286) or (CCESR16_IDBA.bin.001.genome.CDS.5046 or CCESR16_IDBA.bin.001.genome.CDS.2455 or CCESR16_IDBA.bin.001.genome.CDS.2286)

71. 1 5 Phosphoribosyl 5 amino 4 N succinocarboxamide imidazole AMP lyase c2 (rxn03136_c2), EC 4.3.2.2
   SAICAR ⇌ H+ + Fumarate + AICAR  (cytosol_2)
   Genes: (CCESR16_IDBA.bin.001.genome.CDS.2455 or CCESR16_IDBA.bin.001.genome.CDS.5046 or CCESR16_IDBA.bin.001.genome.CDS.2286) or (CCESR16_IDBA.bin.001.genome.CDS.2286 or CCESR16_IDBA.bin.001.genome.CDS.5046 or CCESR16_IDBA.bin.001.genome.CDS.2455)

72. 10 Formyltetrahydrofolate 5 phosphoribosyl 5 amino 4 imidazolecarboxamide formyltransferase c2 (rxn03137_c2), EC 2.1.2.3
   10-Formyltetrahydrofolate + AICAR ⇌ Tetrahydrofolate + FAICAR  (cytosol_2)
   Genes: CCESR16_IDBA.bin.001.genome.CDS.1527 and CCESR16_IDBA.bin.001.genome.CDS.1527

73. 10 Formyltetrahydrofolate 5 phosphoribosylglycinamide formyltransferase c2 (rxn03004_c2), EC 2.1.2.2
   10-Formyltetrahydrofolate + GAR ⇌ H+ + Tetrahydrofolate + N-Formyl-GAR  (cytosol_2)
   Genes: CCESR16_IDBA.bin.001.genome.CDS.3434 or CCESR16_IDBA.bin.001.genome.CDS.3434

74. 5 Phosphoribosylformylglycinamide L glutamine amido ligase ADP forming c2 (rxn03084_c2), EC 6.3.5.3
   H2O + ATP + L-Glutamine + N-Formyl-GAR → ADP + Phosphate + L-Glutamate + H+ + 5'-Phosphoribosylformylglycinamidine  (cytosol_2)
   Genes: unknown gene and CCESR16_IDBA.bin.001.genome.CDS.1730 and CCESR16_IDBA.bin.001.genome.CDS.1730

75. 2 Formamido N1 5 phosphoribosylacetamidine cyclo ligase ADP forming c2 (rxn02937_c2), EC 6.3.3.1
   ATP + 5'-Phosphoribosylformylglycinamidine ⇌ ADP + Phosphate + H+ + AIR  (cytosol_2)
   Genes: CCESR16_IDBA.bin.001.genome.CDS.6033 or CCESR16_IDBA.bin.001.genome.CDS.6033

76. IMP 1 2 hydrolase decyclizing c2 (rxn00832_c2), EC 2.1.2.3, 3.5.4.10
   H2O + IMP ⇌ FAICAR  (cytosol_2)
   Genes: CCESR16_IDBA.bin.001.genome.CDS.1527 and CCESR16_IDBA.bin.001.genome.CDS.1527

77. Inosine 5 monophosphate phosphohydrolase c2 (rxn00831_c2), EC 3.1.3.5, 3.1.3.99
   H2O + IMP → Phosphate + Inosine  (cytosol_2)
   Genes: CCESR16_IDBA.bin.001.genome.CDS.2007 or CCESR16_IDBA.bin.001.genome.CDS.4724

78. IMP NAD plus oxidoreductase c2 (rxn00834_c2), EC 1.1.1.205
   H2O + NAD + IMP ⇌ NADH + H+ + XMP  (cytosol_2)
   Genes: CCESR16_IDBA.bin.001.genome.CDS.5824 or CCESR16_IDBA.bin.001.genome.CDS.4449

79. Xanthosine 5 phosphate L glutamine amido ligase AMP forming c2 (rxn00917_c2), EC 6.3.5.2
   H2O + ATP + L-Glutamine + XMP → PPi + AMP + L-Glutamate + 3 H+ + GMP  (cytosol_2)
   Genes: CCESR16_IDBA.bin.001.genome.CDS.4452

80. Guanosine 5 monophosphate phosphohydrolase c2 (rxn00913_c2), EC 3.1.3.5
   H2O + GMP → Phosphate + Guanosine  (cytosol_2)
   Genes: CCESR16_IDBA.bin.001.genome.CDS.2007 or CCESR16_IDBA.bin.001.genome.CDS.4724

81. Guanosine 3 5 cyclic phosphate 5 nucleotidohydrolase c2 (rxn00920_c2), EC 3.1.4.17, 3.1.4.35
   H2O + cGMP ⇌ H+ + GMP  (cytosol_2)
   Genes: CCESR16_IDBA.bin.001.genome.CDS.3420

82. ATP GMP phosphotransferase c2 (rxn00239_c2), EC 2.7.4.8
   ATP + H+ + GMP ⇌ ADP + GDP  (cytosol_2)
   Genes: CCESR16_IDBA.bin.001.genome.CDS.3944 or CCESR16_IDBA.bin.001.genome.CDS.3944

83. Xanthosine 5 phosphate phosphohydrolase c2 (rxn01961_c2), EC 3.1.3.5
   H2O + XMP → Phosphate + Xanthosine  (cytosol_2)
   Genes: CCESR16_IDBA.bin.001.genome.CDS.4724 or CCESR16_IDBA.bin.001.genome.CDS.2007

84. Xanthosine orthophosphate ribosyltransferase c2 (rxn01649_c2), EC 2.4.2.-, 2.4.2.1
   Phosphate + Xanthosine ⇌ XAN + Ribose 1-phosphate  (cytosol_2)
   Genes: CCESR16_IDBA.bin.001.genome.CDS.3268

85. hypoxanthine NAD plus oxidoreductase c2 (rxn01297_c2), EC 1.17.1.4
   H2O + NAD + HYXN ⇌ NADH + H+ + XAN  (cytosol_2)
   Genes: (CCESR16_IDBA.bin.001.genome.CDS.6482 or CCESR16_IDBA.bin.001.genome.CDS.2040 or CCESR16_IDBA.bin.001.genome.CDS.3412) or CCESR16_IDBA.bin.001.genome.CDS.5263 or CCESR16_IDBA.bin.001.genome.CDS.5264 or CCESR16_IDBA.bin.001.genome.CDS.5264

86. xanthine NAD plus oxidoreductase c2 (rxn01522_c2), EC 1.1.1.204, 1.17.1.4
   H2O + NAD + XAN → NADH + H+ + Urate  (cytosol_2)
   Genes: (CCESR16_IDBA.bin.001.genome.CDS.6482 or CCESR16_IDBA.bin.001.genome.CDS.3412 or CCESR16_IDBA.bin.001.genome.CDS.2040) or (CCESR16_IDBA.bin.001.genome.CDS.5264 and CCESR16_IDBA.bin.001.genome.CDS.5264 and CCESR16_IDBA.bin.001.genome.CDS.5263)

87. XMP pyrophosphate phosphoribosyltransferase c2 (rxn01544_c2), EC 2.4.2.22, 2.4.2.8
   PRPP + XAN → PPi + H+ + XMP  (cytosol_2)
   Genes: CCESR16_IDBA.bin.001.genome.CDS.281

88. AMP aminohydrolase c2 (rxn00130_c2), EC 3.5.4.17, 3.5.4.6
   H2O + AMP + H+ ⇌ NH3 + IMP  (cytosol_2)
   Genes: CCESR16_IDBA.bin.001.genome.CDS.2825 or CCESR16_IDBA.bin.001.genome.CDS.2366

89. Guanine aminohydrolase c2 (rxn01225_c2), EC 3.5.4.3
   H2O + H+ + Guanine → NH3 + XAN  (cytosol_2)
   Genes: (CCESR16_IDBA.bin.001.genome.CDS.5232 or CCESR16_IDBA.bin.001.genome.CDS.4717) or (CCESR16_IDBA.bin.001.genome.CDS.5239 or CCESR16_IDBA.bin.001.genome.CDS.5822)

90. 1 5 phospho D ribosyl 5 amino 4 imidazolecarboxylate carboxy lyase c2 (rxn02938_c2), EC 4.1.1.21
   H+ + 5'-Phosphoribosyl-4-carboxy-5-aminoimidazole → CO2 + AIR  (cytosol_2)
   Genes: (CCESR16_IDBA.bin.001.genome.CDS.4964 and CCESR16_IDBA.bin.001.genome.CDS.4965) or CCESR16_IDBA.bin.001.genome.CDS.4964 or CCESR16_IDBA.bin.001.genome.CDS.4965

91. 2 Deoxyguanosine 5 monophosphate phosphohydrolase c2 (rxn01445_c2), EC 3.1.3.5
   H2O + dGMP → Phosphate + Deoxyguanosine  (cytosol_2)
   Genes: CCESR16_IDBA.bin.001.genome.CDS.2007 or CCESR16_IDBA.bin.001.genome.CDS.4724

92. dGTP triphosphohydrolase c2 (rxn01352_c2), EC 3.1.5.1
   H2O + dGTP ⇌ Deoxyguanosine + Triphosphate  (cytosol_2)
   Genes: CCESR16_IDBA.bin.001.genome.CDS.4810

93. 5 phosphoribosylamine diphosphate phospho alpha D ribosyltransferase glutamate amidating c2 (rxn00790_c2), EC 2.4.2.14
   H2O + L-Glutamine + PRPP → PPi + L-Glutamate + H+ + 5-Phosphoribosylamine  (cytosol_2)
   Genes: CCESR16_IDBA.bin.001.genome.CDS.750 or CCESR16_IDBA.bin.001.genome.CDS.2380

94. 5 Phospho D ribosylamine glycine ligase ADP forming c2 (rxn02895_c2), EC 6.3.4.13
   ATP + Glycine + 5-Phosphoribosylamine → ADP + Phosphate + H+ + GAR  (cytosol_2)
   Genes: CCESR16_IDBA.bin.001.genome.CDS.4314

95. ATP GDP phosphotransferase c2 (rxn00237_c2), EC 2.7.4.6
   ATP + GDP ⇌ ADP + GTP  (cytosol_2)
   Genes: CCESR16_IDBA.bin.001.genome.CDS.265

96. Adenosine 5 monophosphate phosphohydrolase c2 (rxn00132_c2), EC 3.1.3.5
   H2O + AMP → Phosphate + Adenosine  (cytosol_2)
   Genes: CCESR16_IDBA.bin.001.genome.CDS.4724 or CCESR16_IDBA.bin.001.genome.CDS.2007

97. ATP adenosine 5 phosphotransferase c2 (rxn00134_c2), EC 2.7.1.20, 2.7.1.74
   ATP + Adenosine ⇌ ADP + AMP + H+  (cytosol_2)
   Genes: CCESR16_IDBA.bin.001.genome.CDS.3819

98. Adenosine aminohydrolase c2 (rxn01137_c2), EC 3.5.4.4
   H2O + H+ + Adenosine → NH3 + Inosine  (cytosol_2)
   Genes: CCESR16_IDBA.bin.001.genome.CDS.5239 or CCESR16_IDBA.bin.001.genome.CDS.5822

99. P1 P4 bis5 adenosyl tetraphosphate nucleotidebisphosphohydrolase c2 (rxn00095_c2), EC 3.6.1.41
   H2O + AppppA → 2 ADP  (cytosol_2)
   Genes: CCESR16_IDBA.bin.001.genome.CDS.5210

100. ATP dGMP phosphotransferase c2 (rxn01509_c2), EC 2.7.4.12, 2.7.4.8
   ATP + H+ + dGMP ⇌ ADP + dGDP  (cytosol_2)
   Genes: CCESR16_IDBA.bin.001.genome.CDS.3944 or CCESR16_IDBA.bin.001.genome.CDS.3944

101. ATP dGDP phosphotransferase c2 (rxn01353_c2), EC 2.7.4.6
   ATP + dGDP ⇌ ADP + dGTP  (cytosol_2)
   Genes: CCESR16_IDBA.bin.001.genome.CDS.265

102. 1 5 Phosphoribosyl 5 amino 4 carboxyimidazole L aspartate ligase ADP forming c2 (rxn03147_c2), EC 6.3.2.6
   ATP + L-Aspartate + 5'-Phosphoribosyl-4-carboxy-5-aminoimidazole → ADP + Phosphate + H+ + SAICAR  (cytosol_2)
   Genes: CCESR16_IDBA.bin.001.genome.CDS.4970 or CCESR16_IDBA.bin.001.genome.CDS.6033

103. ATP IDP phosphotransferase c2 (rxn00515_c2), EC 2.7.4.6
   ATP + IDP ⇌ ADP + ITP  (cytosol_2)
   Genes: CCESR16_IDBA.bin.001.genome.CDS.265

104. ADP ribose ribophosphohydrolase c2 (rxn00775_c2), EC 3.6.1.-, 3.6.1.13, 3.6.1.21
   H2O + ADPribose → AMP + 2 H+ + ribose-5-phosphate  (cytosol_2)
   Genes: CCESR16_IDBA.bin.001.genome.CDS.3267 or CCESR16_IDBA.bin.001.genome.CDS.6221

105. 2 Deoxyadenosine 5 diphosphate oxidized thioredoxin 2 oxidoreductase c2 (rxn05231_c2), EC 1.17.4.1
   ADP + trdrd → H2O + dADP + trdox  (cytosol_2)
   Genes: CCESR16_IDBA.bin.001.genome.CDS.604 or CCESR16_IDBA.bin.001.genome.CDS.603

106. ATP dAMP phosphotransferase c2 (rxn01127_c2), EC 2.7.4.11, 2.7.4.3
   ATP + H+ + dAMP ⇌ ADP + dADP  (cytosol_2)
   Genes: CCESR16_IDBA.bin.001.genome.CDS.2930

107. ATP dADP phosphotransferase c2 (rxn00839_c2), EC 2.7.4.6
   ATP + dADP ⇌ ADP + dATP  (cytosol_2)
   Genes: CCESR16_IDBA.bin.001.genome.CDS.265

108. ATP sulfate adenylyltransferase c2 (rxn00379_c2), EC 2.7.7.4
   ATP + Sulfate ⇌ PPi + APS  (cytosol_2)
   Genes: CCESR16_IDBA.bin.001.genome.CDS.3179 or (CCESR16_IDBA.bin.001.genome.CDS.3178 or CCESR16_IDBA.bin.001.genome.CDS.779)

109. ATP adenylylsulfate 3 phosphotransferase c2 (rxn00361_c2), EC 2.7.1.25
   ATP + APS ⇌ ADP + 3-phosphoadenylylsulfate + H+  (cytosol_2)
   Genes: CCESR16_IDBA.bin.001.genome.CDS.779

110. ATP GTP 3 diphosphotransferase c2 (rxn00303_c2), EC 2.7.6.5
   ATP + GTP ⇌ AMP + 2 H+ + Guanosine 5'-triphosphate,3'-diphosphate  (cytosol_2)
   Genes: CCESR16_IDBA.bin.001.genome.CDS.2882 or CCESR16_IDBA.bin.001.genome.CDS.3946 or CCESR16_IDBA.bin.001.genome.CDS.1654

111. ATP diphosphate lyase cyclizing 3 5 cyclic AMP forming c2 (rxn00065_c2), EC 4.6.1.1
   ATP → PPi + H+ + cAMP  (cytosol_2)
   Genes: (CCESR16_IDBA.bin.001.genome.CDS.5072 or CCESR16_IDBA.bin.001.genome.CDS.1931 or CCESR16_IDBA.bin.001.genome.CDS.1859 or CCESR16_IDBA.bin.001.genome.CDS.541 or CCESR16_IDBA.bin.001.genome.CDS.4475 or CCESR16_IDBA.bin.001.genome.CDS.3173 or CCESR16_IDBA.bin.001.genome.CDS.5123 or CCESR16_IDBA.bin.001.genome.CDS.4510) or (CCESR16_IDBA.bin.001.genome.CDS.4510 or CCESR16_IDBA.bin.001.genome.CDS.5123 or CCESR16_IDBA.bin.001.genome.CDS.3173 or CCESR16_IDBA.bin.001.genome.CDS.4475 or CCESR16_IDBA.bin.001.genome.CDS.541 or CCESR16_IDBA.bin.001.genome.CDS.5072 or CCESR16_IDBA.bin.001.genome.CDS.1859 or CCESR16_IDBA.bin.001.genome.CDS.1931)

112. adenosine 3 5 phosphate 5 nucleotidohydrolase c2 (rxn00140_c2), EC 3.1.4.17, 3.1.4.53
   H2O + cAMP ⇌ AMP + H+  (cytosol_2)
   Genes: CCESR16_IDBA.bin.001.genome.CDS.3420

113. Urea amidohydrolase c2 (rxn00101_c2), EC 3.5.1.5
   H2O + 2 H+ + Urea → CO2 + 2 NH3  (cytosol_2)
   Genes: (CCESR16_IDBA.bin.001.genome.CDS.3842 and CCESR16_IDBA.bin.001.genome.CDS.3839 and CCESR16_IDBA.bin.001.genome.CDS.3841) or (CCESR16_IDBA.bin.001.genome.CDS.3845 and CCESR16_IDBA.bin.001.genome.CDS.3843 and CCESR16_IDBA.bin.001.genome.CDS.3844 and CCESR16_IDBA.bin.001.genome.CDS.5342)

114. 2 Deoxyadenosine 5 monophosphate phosphohydrolase c2 (rxn01507_c2), EC 3.1.3.5
   H2O + dAMP → Phosphate + Deoxyadenosine  (cytosol_2)
   Genes: CCESR16_IDBA.bin.001.genome.CDS.4724 or CCESR16_IDBA.bin.001.genome.CDS.2007

115. Deoxyadenosine aminohydrolase c2 (rxn01858_c2), EC 3.5.4.4
   H2O + H+ + Deoxyadenosine → NH3 + Deoxyinosine  (cytosol_2)
   Genes: CCESR16_IDBA.bin.001.genome.CDS.5822 or CCESR16_IDBA.bin.001.genome.CDS.5239

116. 2 Deoxyguanosine 5 diphosphate oxidized thioredoxin 2 oxidoreductase c2 (rxn05233_c2), EC 1.17.4.1
   GDP + trdrd → H2O + dGDP + trdox  (cytosol_2)
   Genes: CCESR16_IDBA.bin.001.genome.CDS.604 or CCESR16_IDBA.bin.001.genome.CDS.603

117. 5 hydroxyisourate amidohydrolase c2 (rxn04453_c2), EC 3.5.2.17
   H2O + 5-Hydroxyisourate → H+ + 5-Hydroxy-2-oxo-4-ureido-2,5-dihydro-1H-imidazole-5-carboxylate  (cytosol_2)
   Genes: CCESR16_IDBA.bin.001.genome.CDS.1504 or CCESR16_IDBA.bin.001.genome.CDS.4134 or CCESR16_IDBA.bin.001.genome.CDS.3118

118. rxn04457 (rxn04457_c2)
   5-Hydroxy-2-oxo-4-ureido-2,5-dihydro-1H-imidazole-5-carboxylate → CO2 + (R)-Allantoin  (cytosol_2)
   Genes: unknown gene

119. 2 Deoxyguanosine 5 monophosphate phosphohydrolase c1 (rxn01445_c1), EC 3.1.3.5
   H2O + dGMP → Phosphate + Deoxyguanosine  (cytosol_1)
   Genes: CCESR16_IDBA.bin.002.genome.CDS.3635 or CCESR16_IDBA.bin.002.genome.CDS.3634

120. ATP deoxyguanosine 5 phosphotransferase c1 (rxn01444_c1), EC 2.7.1.113
   ATP + Deoxyguanosine ⇌ ADP + H+ + dGMP  (cytosol_1)
   Genes: ((CCESR16_IDBA.bin.002.genome.CDS.4385 or CCESR16_IDBA.bin.002.genome.CDS.2267) and (CCESR16_IDBA.bin.002.genome.CDS.2267 or CCESR16_IDBA.bin.002.genome.CDS.4385)) or (CCESR16_IDBA.bin.002.genome.CDS.4385 or CCESR16_IDBA.bin.002.genome.CDS.2267)

121. ATP deoxyadenosine 5 phosphotransferase c1 (rxn01508_c1), EC 2.7.1.76
   ATP + Deoxyadenosine ⇌ ADP + H+ + dAMP  (cytosol_1)
   Genes: (CCESR16_IDBA.bin.002.genome.CDS.4385 or CCESR16_IDBA.bin.002.genome.CDS.2267) and (CCESR16_IDBA.bin.002.genome.CDS.2267 or CCESR16_IDBA.bin.002.genome.CDS.4385)

122. 2 Deoxyadenosine 5 monophosphate phosphohydrolase c1 (rxn01507_c1), EC 3.1.3.5
   H2O + dAMP → Phosphate + Deoxyadenosine  (cytosol_1)
   Genes: CCESR16_IDBA.bin.002.genome.CDS.3635 or CCESR16_IDBA.bin.002.genome.CDS.3634

123. Deoxyadenosine aminohydrolase c1 (rxn01858_c1), EC 3.5.4.4
   H2O + H+ + Deoxyadenosine → NH3 + Deoxyinosine  (cytosol_1)
   Genes: CCESR16_IDBA.bin.002.genome.CDS.752